Gut microbiome atlas model msp_0154: Steroid biosynthesis
Organism: Fusicatenibacter saccharivorans (metagenomic species pangenome msp_0154)
3 reactions.
The model file names no subsystems; reactions are grouped by the subsystem or pathway that their identifiers have in BiGG, VMH, KEGG or MetaCyc, so a group may be only a fragment of its pathway.

1. S-Adenosyl-L-methionine:zymosterol C-methyltransferase, EC 2.1.1.41
   S-Adenosyl-L-methionine + Zymosterol -> S-Adenosyl-homocysteine + H+ + Fecosterol  (cytosol)

2. S-adenosyl-L-methionine:24-methylenelophenol C-methyltransferase, EC 2.1.1.143
   S-Adenosyl-L-methionine + 24-Methylene lophenol -> S-Adenosyl-homocysteine + H+ + 24-Ethylidene lophenol  (cytosol)

3. rxn07312, EC 2.1.1.41
   S-Adenosyl-L-methionine + Cycloartenol -> S-Adenosyl-homocysteine + H+ + 24-Methylenecycloartanol  (cytosol)